Aminosugar metabolism in Staphylococcus aureus subsp aureus CIG290
Subsystem of AGORA2 Staphylococcus aureus subsp aureus CIG290, a genome-scale metabolic model of Staphylococcus aureus subsp aureus CIG290, version 2.01. It holds 13 reactions and 16 genes.

- N-acetylneuraminate → N-acetyl-D-mannosamine + Pyruvate in the cytosol. N-Acetylneuraminate lyase (EC 4.1.3.3), encoded by DH59_RS08940.
- N-acetyl-D-mannosamine + ATP → N-acetyl-D-mannosamine 6-phosphate(2-) + ADP + proton in the cytosol. N-Acetyl-D-Mannosamine Kinase (EC 2.7.1.60), encoded by DH59_RS08945.
- N-acetyl-D-mannosamine 6-phosphate(2-) ⇌ N-acetyl-D-glucosamine 6-phosphate(2-) in the cytosol. N-acetylmannosamine 6-phosphate epimerase (EC 5.1.3.9), encoded by DH59_RS08955.
- N-acetyl-D-glucosamine 6-phosphate(2-) + Water → Acetate + D-Glucosamine 6-phosphate in the cytosol. N-Acetylglucosamine-6-Phosphate Deacetylase (EC 3.5.1.25), encoded by DH59_RS10750.
- D-Glucosamine 6-phosphate + Water → D-Fructose 6-phosphate + Ammonium in the cytosol. Glucosamine-6-Phosphate Deaminase (EC 3.5.99.6), encoded by DH59_RS10130.
- D-Fructose 6-phosphate + L-glutamine → D-Glucosamine 6-phosphate + L-glutamate in the cytosol. Glutamine-Fructose-6-Phosphate Transaminase (EC 2.6.1.16), encoded by 931451.3.2701.peg.
- Water + UDP-N-acetyl-alpha-D-glucosamine(2-) ⇌ N-acetyl-D-mannosamine + proton + UDP in the cytosol. UDP-N-acetyl-D-glucosamine 2-epimerase (Hydrolysis) (EC 3.2.1.183, 5.1.3.14, 5.1.3.7), encoded by DH59_RS08000 or DH59_RS17495 or DH59_RS08040.
- N-Acetyl-D-glucosamine 1-phosphate + proton + UTP → Diphosphate + UDP-N-acetyl-alpha-D-glucosamine(2-) in the cytosol. UDP-N-Acetylglucosamine Diphosphorylase (EC 2.7.7.23), encoded by 931451.3.1074_5_4.peg.
- UDP-N-acetyl-alpha-D-glucosamine(2-) ⇌ UDP-N-acetyl-D-mannosamine in the cytosol. UDP-N-acetylglucosamine 2-epimerase (EC 5.1.3.14), encoded by DH59_RS17495 or DH59_RS08000 or DH59_RS08040.
- UDP-N-acetyl-D-mannosamine + Undecaprenyl diphospho N-acetyl-glucosamine ⇌ N-Acetyl-beta-D-mannosaminyl-1,4-N-acetyl-D- glucosaminyldiphosphoundecaprenol + proton + UDP in the cytosol. beta-1,4-N-acetylmannosaminyltransferase (EC 2.4.1.187), encoded by DH59_RS10440.
- Water + 2 Nicotinamide adenine dinucleotide + UDP-N-acetyl-D-mannosamine → 3 proton + 2 Nicotinamide adenine dinucleotide - reduced + UDP-N-acetyl-D-mannosaminouronate in the cytosol. UDP-N-acetyl-D-mannosamine oxidoreductase (EC 1.1.1.336), encoded by DH59_RS08035.
- UDP-N-acetyl-alpha-D-glucosamine(2-) ⇌ UDP-N-acetyl-D-galactosamine(2-) in the cytosol. UDP-N-Acetylglucosamine 4-Epimerase (EC 5.1.3.7), encoded by DH59_RS07865 or DH59_RS08030.
- Phosphoenolpyruvate + UDP-N-acetyl-alpha-D-glucosamine(2-) ⇌ hydrogenphosphate + UDP-N-acetyl-3-O-(1-carboxyvinyl)-D-glucosamine in the cytosol. UDP-N-acetylglucosamine 1-carboxyvinyltransferase (EC 2.5.1.7), encoded by DH59_RS17555 or DH59_RS17445.